2-Oxocarboxylic acid metabolism - Yersinia enterocolitica subsp. palearctica 105.5R(r) (serotype:O:9)
KEGG pathway yep01210
Organism: Yersinia enterocolitica subsp. palearctica 105.5R(r) (serotype:O:9) (Prokaryotes > Bacteria > Enterobacteria > Yersinia)
Projected from a reference pathway through KEGG orthologs, so not all of it need apply to this organism.
Class: Pathway map

Valine/isoleucine biosynthesis, pyruvate => valine / 2-oxobutanoate => isoleucine (module M00019, complete in this genome)
1. Pyruvate => (S)-2-Acetolactate. (S)-2-Acetolactate + CO2 <=> 2 Pyruvate (R00226, EC 2.2.1.6). Catalysed by acetolactate synthase I/II/III large subunit: YE105_C0146, YE105_C0777, YE105_C2120, YE105_C3736; acetolactate synthase I/III small subunit: YE105_C0778, YE105_C2119; acetolactate synthase II small subunit: YE105_C0147.
2. (S)-2-Acetolactate <=> 3-Hydroxy-3-methyl-2-oxobutanoic acid (R05071, EC 1.1.1.86). Catalysed by ketol-acid reductoisomerase: YE105_C0154.
3. 3-Hydroxy-3-methyl-2-oxobutanoic acid => (R)-2,3-Dihydroxy-3-methylbutanoate. (R)-2,3-Dihydroxy-3-methylbutanoate + NADP+ <=> 3-Hydroxy-3-methyl-2-oxobutanoic acid + NADPH + H+ (R04440, EC 1.1.1.86). Catalysed by ketol-acid reductoisomerase: YE105_C0154.
- Alternative to steps 2-3: (S)-2-Acetolactate => (R)-2,3-Dihydroxy-3-methylbutanoate. (R)-2,3-Dihydroxy-3-methylbutanoate + NADP+ <=> (S)-2-Acetolactate + NADPH + H+ (R04439, EC 1.1.1.86). Catalysed by ketol-acid reductoisomerase: YE105_C0154.
4. (R)-2,3-Dihydroxy-3-methylbutanoate => 3-Methyl-2-oxobutanoic acid. (R)-2,3-Dihydroxy-3-methylbutanoate <=> 3-Methyl-2-oxobutanoic acid + H2O (R04441, EC 4.2.1.9). Catalysed by dihydroxy-acid dehydratase: YE105_C0149.
5. 3-Methyl-2-oxobutanoic acid <=> L-Valine. L-Valine + 2-Oxoglutarate <=> 3-Methyl-2-oxobutanoic acid + L-Glutamate (R01214, EC 2.6.1.42). Catalysed by branched-chain amino acid aminotransferase: YE105_C0148.
6. New starting compound: 2-Oxobutanoate => (S)-2-Aceto-2-hydroxybutanoate. Pyruvate + 2-Oxobutanoate <=> (S)-2-Aceto-2-hydroxybutanoate + CO2 (R08648, EC 2.2.1.6). Catalysed by acetolactate synthase I/II/III large subunit: YE105_C0146, YE105_C0777, YE105_C2120, YE105_C3736; acetolactate synthase I/III small subunit: YE105_C0778, YE105_C2119; acetolactate synthase II small subunit: YE105_C0147.
7. (S)-2-Aceto-2-hydroxybutanoate <=> (R)-3-Hydroxy-3-methyl-2-oxopentanoate (R05069, EC 1.1.1.86). Catalysed by ketol-acid reductoisomerase: YE105_C0154.
8. (R)-3-Hydroxy-3-methyl-2-oxopentanoate => (R)-2,3-Dihydroxy-3-methylpentanoate. (R)-2,3-Dihydroxy-3-methylpentanoate + NADP+ <=> (R)-3-Hydroxy-3-methyl-2-oxopentanoate + NADPH + H+ (R05068, EC 1.1.1.86). Catalysed by ketol-acid reductoisomerase: YE105_C0154.
9. (R)-2,3-Dihydroxy-3-methylpentanoate => (S)-3-Methyl-2-oxopentanoic acid. (R)-2,3-Dihydroxy-3-methylpentanoate <=> (S)-3-Methyl-2-oxopentanoic acid + H2O (R05070, EC 4.2.1.9). Catalysed by dihydroxy-acid dehydratase: YE105_C0149.
10. (S)-3-Methyl-2-oxopentanoic acid <=> L-Isoleucine. L-Isoleucine + 2-Oxoglutarate <=> (S)-3-Methyl-2-oxopentanoic acid + L-Glutamate (R02199, EC 2.6.1.42). Catalysed by branched-chain amino acid aminotransferase: YE105_C0148.

Citrate cycle, first carbon oxidation, oxaloacetate => 2-oxoglutarate (module M00010, complete in this genome)
1. Oxaloacetate + Acetyl-CoA => Citrate. Citrate + CoA <=> Acetyl-CoA + H2O + Oxaloacetate (R00351, EC 2.3.3.1). Catalysed by citrate synthase: YE105_C1291.
2. Citrate => Isocitrate. Citrate <=> cis-Aconitate + H2O (R01325, EC 4.2.1.3). Catalysed by aconitate hydratase: YE105_C2243; aconitate hydratase 2 / 2-methylisocitrate dehydratase: YE105_C0819. Then: Isocitrate <=> cis-Aconitate + H2O (R01900, EC 4.2.1.3). Catalysed by aconitate hydratase: YE105_C2243; aconitate hydratase 2 / 2-methylisocitrate dehydratase: YE105_C0819. Alternatively: Citrate <=> Isocitrate (R01324, EC 4.2.1.3). Catalysed by aconitate hydratase: YE105_C2243; aconitate hydratase 2 / 2-methylisocitrate dehydratase: YE105_C0819.
3. Isocitrate => 2-Oxoglutarate. Isocitrate + NADP+ <=> Oxalosuccinate + NADPH + H+ (R01899, EC 1.1.1.42). Catalysed by isocitrate dehydrogenase: YE105_C2445. Then: Oxalosuccinate <=> 2-Oxoglutarate + CO2 (R00268, EC 1.1.1.42). Catalysed by isocitrate dehydrogenase: YE105_C2445. Alternatively: Isocitrate + NADP+ <=> 2-Oxoglutarate + CO2 + NADPH + H+ (R00267, EC 1.1.1.42). Catalysed by isocitrate dehydrogenase: YE105_C2445.

Ornithine biosynthesis, glutamate => ornithine (module M00028, complete in this genome)
1. L-Glutamate => N-Acetyl-L-glutamate. Acetyl-CoA + L-Glutamate <=> CoA + N-Acetyl-L-glutamate (R00259, EC 2.3.1.1). Catalysed by amino-acid N-acetyltransferase: YE105_C0949.
2. N-Acetyl-L-glutamate => N-Acetyl-L-glutamate 5-phosphate. ATP + N-Acetyl-L-glutamate <=> ADP + N-Acetyl-L-glutamate 5-phosphate (R02649, EC 2.7.2.8). Catalysed by acetylglutamate kinase: YE105_C0120.
3. N-Acetyl-L-glutamate 5-phosphate => N-Acetyl-L-glutamate 5-semialdehyde. N-Acetyl-L-glutamate 5-semialdehyde + Orthophosphate + NADP+ <=> N-Acetyl-L-glutamate 5-phosphate + NADPH + H+ (R03443, EC 1.2.1.38). Catalysed by N-acetyl-gamma-glutamyl-phosphate reductase: YE105_C0119.
4. N-Acetyl-L-glutamate 5-semialdehyde => N-Acetylornithine. N-Acetylornithine + 2-Oxoglutarate <=> N-Acetyl-L-glutamate 5-semialdehyde + L-Glutamate (R02283, EC 2.6.1.11). Catalysed by acetylornithine/N-succinyldiaminopimelate aminotransferase: YE105_C3672.
5. N-Acetylornithine => L-Ornithine. N-Acetylornithine + H2O <=> Acetate + L-Ornithine (R00669, EC 3.5.1.16). Catalysed by acetylornithine deacetylase: YE105_C0118.

Leucine biosynthesis, 2-oxoisovalerate => 2-oxoisocaproate (module M00432, complete in this genome)
1. 3-Methyl-2-oxobutanoic acid + Acetyl-CoA => alpha-Isopropylmalate. alpha-Isopropylmalate + CoA <=> Acetyl-CoA + 3-Methyl-2-oxobutanoic acid + H2O (R01213, EC 2.3.3.13). Catalysed by 2-isopropylmalate synthase: YE105_C0774.
2. alpha-Isopropylmalate => (2R,3S)-3-Isopropylmalate. alpha-Isopropylmalate <=> 2-Isopropylmaleate + H2O (R03968, EC 4.2.1.33). Catalysed by 3-isopropylmalate/(R)-2-methylmalate dehydratase large subunit: YE105_C0772; 3-isopropylmalate/(R)-2-methylmalate dehydratase small subunit: YE105_C0771. Then: (2R,3S)-3-Isopropylmalate <=> 2-Isopropylmaleate + H2O (R04001, EC 4.2.1.33). Catalysed by 3-isopropylmalate/(R)-2-methylmalate dehydratase large subunit: YE105_C0772; 3-isopropylmalate/(R)-2-methylmalate dehydratase small subunit: YE105_C0771.
3. (2R,3S)-3-Isopropylmalate => 4-Methyl-2-oxopentanoate. (2R,3S)-3-Isopropylmalate + NAD+ <=> (2S)-2-Isopropyl-3-oxosuccinate + NADH + H+ (R04426, EC 1.1.1.85). Catalysed by 3-isopropylmalate dehydrogenase: YE105_C0773. Then: 4-Methyl-2-oxopentanoate + CO2 <=> (2S)-2-Isopropyl-3-oxosuccinate (R01652). Non-enzymatic.

Pyruvate oxidation, pyruvate => acetyl-CoA (module M00307, complete in this genome)
1. Pyruvate + Thiamin diphosphate => 2-(alpha-Hydroxyethyl)thiamine diphosphate. Pyruvate + Thiamin diphosphate <=> 2-(alpha-Hydroxyethyl)thiamine diphosphate + CO2 (R00014, EC 1.2.4.1, 2.2.1.6). Catalysed by pyruvate dehydrogenase E1 component: YE105_C0813; acetolactate synthase I/II/III large subunit: YE105_C0146, YE105_C0777, YE105_C2120, YE105_C3736; acetolactate synthase I/III small subunit: YE105_C0778, YE105_C2119; acetolactate synthase II small subunit: YE105_C0147.
2. 2-(alpha-Hydroxyethyl)thiamine diphosphate + Enzyme N6-(lipoyl)lysine <=> [Dihydrolipoyllysine-residue acetyltransferase] S-acetyldihydrolipoyllysine + Thiamin diphosphate (R03270, EC 1.2.4.1). Catalysed by pyruvate dehydrogenase E1 component: YE105_C0813.
3. [Dihydrolipoyllysine-residue acetyltransferase] S-acetyldihydrolipoyllysine => Acetyl-CoA + Enzyme N6-(dihydrolipoyl)lysine. Acetyl-CoA + Enzyme N6-(dihydrolipoyl)lysine <=> CoA + [Dihydrolipoyllysine-residue acetyltransferase] S-acetyldihydrolipoyllysine (R02569, EC 2.3.1.12). Catalysed by pyruvate dehydrogenase E2 component (dihydrolipoyllysine-residue acetyltransferase): YE105_C0814.
- Alternative to steps 1-3: Pyruvate => Acetyl-CoA. Pyruvate + CoA + NAD+ <=> Acetyl-CoA + CO2 + NADH + H+ (R00209, EC 1.2.1.104). Catalysed by pyruvate dehydrogenase E1 component: YE105_C0813; dihydrolipoyl dehydrogenase: YE105_C0130, YE105_C0815; pyruvate dehydrogenase E2 component (dihydrolipoyllysine-residue acetyltransferase): YE105_C0814. Alternatively: 2 Reduced ferredoxin + Acetyl-CoA + CO2 + 2 H+ <=> 2 Oxidized ferredoxin + Pyruvate + CoA (R01196, EC 1.2.7.1). Catalysed by pyruvate-ferredoxin/flavodoxin oxidoreductase: YE105_C2086. Alternatively: Pyruvate + CoA + Oxidized flavodoxin <=> Acetyl-CoA + CO2 + Reduced flavodoxin (R10866, EC 1.2.8.1). Catalysed by pyruvate-ferredoxin/flavodoxin oxidoreductase: YE105_C2086.
4. Enzyme N6-(dihydrolipoyl)lysine => Enzyme N6-(lipoyl)lysine. Enzyme N6-(dihydrolipoyl)lysine + NAD+ <=> Enzyme N6-(lipoyl)lysine + NADH + H+ (R07618, EC 1.8.1.4). Catalysed by dihydrolipoyl dehydrogenase: YE105_C0130, YE105_C0815.

Isoleucine biosynthesis, pyruvate => 2-oxobutanoate (module M00535, partly present)
1. Pyruvate => (R)-2-Methylmalate. Reaction R07399. No gene is listed for this step.
2. (R)-2-Methylmalate => 2-Methylmaleate. (R)-2-Methylmalate <=> 2-Methylmaleate + H2O (R03896, EC 4.2.1.35). Catalysed by 3-isopropylmalate/(R)-2-methylmalate dehydratase large subunit: YE105_C0772; 3-isopropylmalate/(R)-2-methylmalate dehydratase small subunit: YE105_C0771.
3. 2-Methylmaleate => D-erythro-3-Methylmalate. 2-Methylmaleate + H2O <=> D-erythro-3-Methylmalate (R03898, EC 4.2.1.35). Catalysed by 3-isopropylmalate/(R)-2-methylmalate dehydratase large subunit: YE105_C0772; 3-isopropylmalate/(R)-2-methylmalate dehydratase small subunit: YE105_C0771.
4. D-erythro-3-Methylmalate => 2-Oxobutanoate. 2-Oxobutanoate + CO2 + NADH + H+ <=> D-erythro-3-Methylmalate + NAD+ (R00994, EC 1.1.1.85). Catalysed by 3-isopropylmalate dehydrogenase: YE105_C0773.

Further reactions
- L-Aspartate => 4-Phospho-L-aspartate. ATP + L-Aspartate <=> ADP + 4-Phospho-L-aspartate (R00480, EC 2.7.2.4). Catalysed by aspartate kinase: YE105_C3589.
- 4-Phospho-L-aspartate => L-Aspartate 4-semialdehyde. L-Aspartate 4-semialdehyde + Orthophosphate + NADP+ <=> 4-Phospho-L-aspartate + NADPH + H+ (R02291, EC 1.2.1.11). Catalysed by aspartate-semialdehyde dehydrogenase: YE105_C3737.
- 2-Oxoglutarate <=> L-Glutamate. L-Alanine + 2-Oxoglutarate <=> Pyruvate + L-Glutamate (R00258, EC 2.6.1.2). Catalysed by alanine-synthesizing transaminase: YE105_C2769.
- Links 2-Oxoglutarate + L-Phenylalanine and L-Glutamate + Phenylpyruvate. L-Phenylalanine + 2-Oxoglutarate <=> Phenylpyruvate + L-Glutamate (R00694, EC 2.6.1.1). Catalysed by aspartate aminotransferase: YE105_C2564.
- Links 2-Oxoglutarate + L-Tyrosine and L-Glutamate + 3-(4-Hydroxyphenyl)pyruvate. L-Tyrosine + 2-Oxoglutarate <=> 3-(4-Hydroxyphenyl)pyruvate + L-Glutamate (R00734, EC 2.6.1.1). Catalysed by aspartate aminotransferase: YE105_C2564.
- 2-Oxoglutarate => Succinyl-CoA. 2-Oxoglutarate + CoA + NAD+ <=> Succinyl-CoA + CO2 + NADH + H+ (R08549, EC 1.2.1.105). Catalysed by 2-oxoglutarate dehydrogenase E1 component: YE105_C1296; dihydrolipoyl dehydrogenase: YE105_C0130, YE105_C0815; 2-oxoglutarate dehydrogenase E2 component (dihydrolipoamide succinyltransferase): YE105_C1297.
- 2-Oxoadipate => Glutaryl-CoA. 2-Oxoadipate + CoA + NAD+ <=> Glutaryl-CoA + CO2 + NADH + H+ (R01933, EC 1.2.1.-). Catalysed by dihydrolipoyl dehydrogenase: YE105_C0130, YE105_C0815; 2-oxoglutarate dehydrogenase E2 component (dihydrolipoamide succinyltransferase): YE105_C1297.
- (S)-2-Acetolactate => (R)-Acetoin. (S)-2-Acetolactate <=> (R)-Acetoin + CO2 (R02948, EC 4.1.1.5). Catalysed by acetolactate decarboxylase: YE105_C3735.
- 3-Methyl-2-oxobutanoic acid => 2-Methylpropanoyl-CoA. 3-Methyl-2-oxobutanoic acid + CoA + NAD+ <=> 2-Methylpropanoyl-CoA + CO2 + NADH + H+ (R01210, EC 1.2.1.25). Catalysed by dihydrolipoyl dehydrogenase: YE105_C0130, YE105_C0815.
- 2-Oxobutanoate <=> (S)-2-Aminobutanoate. (S)-2-Aminobutanoate + 2-Oxoglutarate <=> 2-Oxobutanoate + L-Glutamate (R10991, EC 2.6.1.42). Catalysed by branched-chain amino acid aminotransferase: YE105_C0148.
- (S)-3-Methyl-2-oxopentanoic acid => (S)-2-Methylbutanoyl-CoA. (S)-3-Methyl-2-oxopentanoic acid + CoA + NAD+ <=> (S)-2-Methylbutanoyl-CoA + CO2 + NADH + H+ (R03171, EC 1.2.1.25). Catalysed by dihydrolipoyl dehydrogenase: YE105_C0130, YE105_C0815.
- Oxaloacetate <=> L-Aspartate. L-Aspartate + 2-Oxoglutarate <=> Oxaloacetate + L-Glutamate (R00355, EC 2.6.1.1). Catalysed by aspartate aminotransferase: YE105_C2564.
- alpha-Isopropylmalate => (2R,3S)-3-Isopropylmalate. (2R,3S)-3-Isopropylmalate <=> alpha-Isopropylmalate (R10170, EC 4.2.1.33). Catalysed by 3-isopropylmalate/(R)-2-methylmalate dehydratase large subunit: YE105_C0772; 3-isopropylmalate/(R)-2-methylmalate dehydratase small subunit: YE105_C0771.
- (2R,3S)-3-Isopropylmalate => 4-Methyl-2-oxopentanoate. (2R,3S)-3-Isopropylmalate + NAD+ <=> 4-Methyl-2-oxopentanoate + CO2 + NADH + H+ (R10052, EC 1.1.1.85). Catalysed by 3-isopropylmalate dehydrogenase: YE105_C0773.
- 4-Methyl-2-oxopentanoate <=> L-Leucine. L-Leucine + 2-Oxoglutarate <=> 4-Methyl-2-oxopentanoate + L-Glutamate (R01090, EC 2.6.1.42). Catalysed by branched-chain amino acid aminotransferase: YE105_C0148.
- 4-Methyl-2-oxopentanoate => 3-Methylbutanoyl-CoA. 4-Methyl-2-oxopentanoate + CoA + NAD+ <=> 3-Methylbutanoyl-CoA + CO2 + NADH + H+ (R01651, EC 1.2.1.25). Catalysed by dihydrolipoyl dehydrogenase: YE105_C0130, YE105_C0815.
- 2-(2'-Methylthio)ethylmalic acid <=> 3-(2'-Methylthio)ethylmalic acid (R08620, EC 4.2.1.170). Catalysed by 3-isopropylmalate/(R)-2-methylmalate dehydratase large subunit: YE105_C0772.
- Links 2-Oxo-5-methylthiopentanoic acid and Homomethionine. 2-Oxo-5-methylthiopentanoic acid + L-Amino acid <=> Homomethionine + 2-Oxo acid (R08622, EC 2.6.1.-). Catalysed by branched-chain amino acid aminotransferase: YE105_C0148.
- 2-(3'-Methylthio)propylmalic acid <=> 3-(3'-Methylthio)propylmalic acid (R08624, EC 4.2.1.170). Catalysed by 3-isopropylmalate/(R)-2-methylmalate dehydratase large subunit: YE105_C0772.
- Links 2-Oxo-6-methylthiohexanoic acid and Dihomomethionine. 2-Oxo-6-methylthiohexanoic acid + L-Amino acid <=> Dihomomethionine + 2-Oxo acid (R08626, EC 2.6.1.-). Catalysed by branched-chain amino acid aminotransferase: YE105_C0148.
- 2-(4'-Methylthio)butylmalic acid <=> 3-(4'-Methylthio)butylmalic acid (R08628, EC 4.2.1.170). Catalysed by 3-isopropylmalate/(R)-2-methylmalate dehydratase large subunit: YE105_C0772.
- 2-(5'-Methylthio)pentylmalic acid <=> 3-(5'-Methylthio)pentylmalic acid (R08634, EC 4.2.1.170). Catalysed by 3-isopropylmalate/(R)-2-methylmalate dehydratase large subunit: YE105_C0772.
- 2-(6'-Methylthio)hexylmalic acid <=> 3-(6'-Methylthio)hexylmalic acid (R08641, EC 4.2.1.170). Catalysed by 3-isopropylmalate/(R)-2-methylmalate dehydratase large subunit: YE105_C0772.
- 2-(7'-Methylthio)heptylmalic acid <=> 3-(7'-Methylthio)heptylmalic acid (R08645, EC 4.2.1.170). Catalysed by 3-isopropylmalate/(R)-2-methylmalate dehydratase large subunit: YE105_C0772.

Modules complete in this genome
- Valine/isoleucine biosynthesis, pyruvate => valine / 2-oxobutanoate => isoleucine (M00019)
- Ornithine biosynthesis, glutamate => ornithine (M00028)
- Citrate cycle, first carbon oxidation, oxaloacetate => 2-oxoglutarate (M00010)
- Citrate cycle, second carbon oxidation, 2-oxoglutarate => oxaloacetate (M00011)
- Leucine biosynthesis, 2-oxoisovalerate => 2-oxoisocaproate (M00432)
- Pyruvate oxidation, pyruvate => acetyl-CoA (M00307)
